Organism: Mus musculus
Category: Metabolite Pathway / Metabolic

## Description
A triglyceride (TG, triacylglycerol, TAG, or triacylglyceride) is an ester derived from glycerol and three fatty acids. Triglycerides are the main constituents of body fat in humans and other animals, as well as vegetable fat. They are also present in the blood to enable the bidirectional transference of adipose fat and blood glucose from the liver, and are a major component of human skin oils (Wikipedia). De novo biosynthesis of triglycerides is also known as the phosphatidic acid pathway, and it is mainly associated with the liver and adipose tissue. All membrane-localized enzymes are coloured dark green in the image. First, dihydroxyacetone phosphate (or glycerone phosphate) from glycolysis is used by the cytosolic enzyme glycerol-3-phosphate dehydrogenase [NAD(+)] to synthesize sn-glycerol 3-phosphate. Second, the mitochondrial outer membrane enzyme glycerol-3-phosphate acyltransferase esterifies an acyl-group to the sn-1 position of sn-glycerol 3-phosphate to form 1-acyl-sn-glycerol 3-phosphate (lysophosphatidic acid or LPA). The next three steps are localized to the endoplasmic reticulum membrane. The enzyme 1-acyl-sn-glycerol-3-phosphate acyltransferase converts LPA into phosphatidic acid (1,2-diacyl-sn-glycerol 3-phosphate) by esterifying an acyl-group to the sn-2 position of the glycerol backbone. Next, magnesium-dependent phosphatidate phosphatase catalyzes the conversion of phosphatidic acid into diacylglycerol. Last, the enzyme diacylglycerol O-acyltransferase synthesizes triacylglycerol from diacylglycerol and a fatty acyl-CoA.

## Proteins
Diacylglycerol O-acyltransferase 1 (Dgat1, Q9Z2A7); Glycerol-3-phosphate acyltransferase 1, mitochondrial (Gpam, Q61586); Phosphatidate phosphatase LPIN1 (Lpin1, Q91ZP3); 1-acyl-sn-glycerol-3-phosphate acyltransferase beta (Agpat2, Q8K3K7); Glycerol-3-phosphate dehydrogenase [NAD(+)], cytoplasmic (Gpd1, P13707)

## Metabolites
Coenzyme A; DG(18:3(6Z,9Z,12Z)/24:0/0:0); Dihydroxyacetone phosphate; Glycerol 3-phosphate; Hydrogen Ion; LPA(18:3(6Z,9Z,12Z)/0:0); NAD; NADH; Nervonoyl-CoA; PA(18:3(6Z,9Z,12Z)/24:0); Phosphate; TG(18:3(6Z,9Z,12Z)/24:0/24:1(15Z)); Tetracosanoyl-CoA; Water; gamma-Linolenoyl-CoA

## Reactions and transport
1. NADH + Dihydroxyacetone phosphate + Hydrogen Ion => NAD + Glycerol 3-phosphate; enzyme: Glycerol-3-phosphate dehydrogenase [NAD(+)], cytoplasmic (Gpd1)
2. gamma-Linolenoyl-CoA + Glycerol 3-phosphate => Coenzyme A + LPA(18:3(6Z,9Z,12Z)/0:0); enzyme: Glycerol-3-phosphate acyltransferase 1, mitochondrial (Gpam)
3. Transport: LPA(18:3(6Z,9Z,12Z)/0:0) [Mitochondrial Outer Membrane] => LPA(18:3(6Z,9Z,12Z)/0:0) [Endoplasmic Reticulum Membrane]
4. Tetracosanoyl-CoA + LPA(18:3(6Z,9Z,12Z)/0:0) => Coenzyme A + PA(18:3(6Z,9Z,12Z)/24:0); enzyme: 1-acyl-sn-glycerol-3-phosphate acyltransferase beta (Agpat2)
5. Water + PA(18:3(6Z,9Z,12Z)/24:0) => DG(18:3(6Z,9Z,12Z)/24:0/0:0) + Phosphate; enzyme: Phosphatidate phosphatase LPIN1 (Lpin1)
6. Nervonoyl-CoA + DG(18:3(6Z,9Z,12Z)/24:0/0:0) => Coenzyme A + TG(18:3(6Z,9Z,12Z)/24:0/24:1(15Z)); enzyme: Diacylglycerol O-acyltransferase 1 (Dgat1)

## Linked pathways
Glycolysis via Dihydroxyacetone phosphate

## References
PMID 8944226, PMID 3027100, PMID 3755721, PMID 3015943, PMID 11792863, PMID 11138012, PMID 16141072

Pathway: De Novo Triacylglycerol Biosynthesis TG(18:3(6Z,9Z,12Z)/24:0/24:1(15Z)) (SMP0067070, PW068080)